Aromatic Compound degradation in an organism or community that the file does not name
Subsystem of lane122s000525_bin.1.p (franciscozorrilla/soil_auxo), a genome-scale metabolic model of an organism or community that the file does not name. It holds 9 reactions and 4 genes.
The model file names no subsystems; reactions are grouped by the subsystem or pathway that their identifiers have in BiGG, VMH, KEGG or MetaCyc, so a group may be only a fragment of its pathway.

1. Benzaldehyde dehydrogenase, EC 1.2.1.28, 1.2.1.29
   Benzaldehyde + H2O + NAD+ <-> Benzoate + 2 H+ + NADH  (cytosol)
   Genes: NODE_8_length_82396_cov_215_063509_61
   Rhea 11840, 11841; KEGG R01419, R01486; MetaNetX MNXR96365

2. Succinyl:benzoate CoA transferase
   Benzoate + 4 H+ + Succinyl-CoA <-> Benzoyl-CoA + Succinate  (cytosol)
   MetaNetX MNXR104614

3. Benzoylsuccinyl-CoA thiolase
   CoA + 4 H+ + O-Succinylbenzoyl-CoA <-> Benzoyl-CoA + Succinyl-CoA  (cytosol)
   MetaNetX MNXR96324

4. Benzylsuccinate CoA-transferase, EC 2.8.3.15
   Benzylsuccinate + Succinyl-CoA <-> Benzylsuccinyl-CoA + Succinate  (cytosol)
   Genes: NODE_1_length_1426817_cov_212_160511_569 and NODE_8_length_82396_cov_215_063509_64
   Rhea 16469, 16470; KEGG R05588; MetaNetX MNXR96368

5. Benzylsuccinyl-CoA dehydrogenase
   Benzylsuccinyl-CoA + FAD <-> FADH2 + E-Phenylitaconyl-CoA  (cytosol)
   Rhea 20876, 20877; MetaNetX MNXR96367

6. Phenylitaconyl-CoA hydratase, EC 4.2.1.-
   H2O + E-Phenylitaconyl-CoA <-> (Hydroxymethylphenyl)succinyl-CoA  (cytosol)
   KEGG R05599; MetaNetX MNXR102822

7. 2-[hydroxy(phenyl)methyl]-succinyl-CoA dehydrogenase
   (Hydroxymethylphenyl)succinyl-CoA + NAD+ <-> H+ + NADH + O-Succinylbenzoyl-CoA  (cytosol)
   Genes: NODE_1_length_1426817_cov_212_160511_233
   MetaNetX MNXR100668

8. Benzylsuccinate synthase, EC 4.1.99.11
   Fumarate + Toluene <-> Benzylsuccinate  (cytosol)
   Rhea 10416, 10417; KEGG R05598; MetaNetX MNXR96369

9. 4-hydroxybenzaldehyde dehydrogenase, EC 1.2.1.28, 1.2.1.64
   4-Hydroxybenzaldehyde + H2O + NAD+ <-> 4-Hydroxybenzoate + 2 H+ + NADH  (cytosol)
   Genes: NODE_8_length_82396_cov_215_063509_61
   Rhea 20305, 20306; KEGG R01293; MetaNetX MNXR105209